Model Exported from COBRA Toolbox (qLSLab/integrate): genome-scale metabolic model of an organism or community that the file does not name
File ENGRO2_MDAMB361_wIrrRxns.xml in the GitHub repository qLSLab/integrate.

The model has 531 reactions, 410 metabolites and 472 genes. Metabolites by compartment: cytoplasm 259, mitochondrion 90, extracellular space 61.
The model file names no subsystems; reactions are grouped by the subsystem or pathway that their identifiers have in BiGG, VMH, KEGG or MetaCyc, so a group may be only a fragment of its pathway.

Subsystems (reactions, genes):
- Exchange and demand reactions: 70, 0
- Reactions with no subsystem: 53, 39
- Transport, extracellular: 46, 74
- Transport, Mitochondrial: 43, 19
- Transport: 25, 72
- Valine, leucine, and isoleucine metabolism: 22, 26
- Cholesterol metabolism: 22, 12
- Citric Acid Cycle: 21, 22
- Glycolysis / Gluconeogenesis: 19, 43
- Nucleotide Salvage Pathway: 18, 17
- Arginine and proline metabolism: 18, 19
- Purine and Pyrimidine Biosynthesis: 17, 11
- Folate Metabolism: 15, 9
- Tryptophan metabolism: 13, 9
- Pentose phosphate pathway: 12, 11
- Cofactor and Prosthetic Group Biosynthesis: 10, 11
- Glutamate metabolism: 9, 8
- Lysine metabolism: 9, 10
- Alanine and Aspartate Metabolism: 8, 8
- Urea cycle/amino group metabolism: 6, 8
- Glycine and Serine Metabolism: 6, 6
- Cysteine Metabolism: 6, 3
- Histidine metabolism: 5, 11
- Methionine Metabolism: 5, 12
- Oxidative Phosphorylation: 4, 49
- Glutathione metabolism: 4, 7
- UREA CYCLE: 4, 3
- Sterol Biosynthesis: 4, 4
- Tyrosine metabolism: 4, 4
- Pyruvate metabolism: 3, 3
- Sterol Metabolism: 3, 4
- Anaplerotic Reactions: 2, 3
- Butanoate metabolism: 2, 11
- Glycine, serine and threonine metabolism: 2, 1
- Membrane Lipid Metabolism: 2, 3
- beta-Alanine metabolism: 2, 7
- ROS Detoxification: 1, 1
- NAD Metabolism: 1, 1
- Transport, mitochondria: 1, 0
- IMP Biosynthesis: 1, 1
- Pyrimidine Biosynthesis: 1, 1
- Nucleotide Metabolism: 1, 2
- Alternate Carbon Metabolism: 1, 0
- Methionine and cysteine metabolism: 1, 0
- Fatty acid oxidation: 1, 2
- Biomass and maintenance functions: 1, 0
- Taurine and hypotaurine metabolism: 1, 1
- Secondary transporters: 1, 0
- Tyr, Phe, Trp Biosynthesis: 1, 0
- Tyrosine, Tryptophan, and Phenylalanine Metabolism: 1, 2
- Propanoate metabolism: 1, 1
- Glycerophospholipid metabolism: 1, 1
- Glycerolipid metabolism: 1, 0

Biomass reaction Biomass: 0.275194 glucose6phosphatec + 0.385872 glutamatec + 0.325996 glutaminec + 0.352607 aspartatec + 20.7045 ATPc + 20.6508 H2Oc + 0.053446 UTPc + 0.039036 CTPc + 0.036117 GTPc + 0.35926 argininec + 0.412484 prolinec + 0.545544 leucinec + 0.286078 isoleucinec + 0.046571 cysteinec + 0.153018 methioninec + 0.538891 glycinec + 0.259466 phenylalaninec + 0.159671 tyrosinec + 0.392525 serinec + 0.505626 alaninec + 0.279425 asparaginec + 0.020401 cholesterolc + 0.271039 palmitatec + 0.352607 valinec + 0.31269 threoninec + 0.013306 tryptophanc + 0.126406 histidinec + 0.592114 lysinec + 0.013183 dATPc + 0.009442 dCTPc + 0.009898 dGTPc + 0.013091 dTTPc => 20.6508 ADPc + 20.6508 Hc + 20.6508 Pic + biomassc